Nitrogen metabolism in Bifidobacterium breve (strain NCIMB 8807 / UCC2003)
Subsystem of Path2Models BMID000000142607, a genome-scale metabolic model of Bifidobacterium breve (strain NCIMB 8807 / UCC2003). It holds 6 reactions and 7 genes.
The model assigns no subsystems; reactions are grouped by the KEGG pathway of their KEGG reaction, so a group may be only a fragment of its pathway. Arrows are two-way because the pipeline did not curate directions.

- H(+) + L-glutamine zwitterion + ADP + phosphate <=> NH4(+) + ATP + L-glutamate in the intracellular. L-Glutamate:ammonia ligase (ADP-forming) (EC 6.3.1.2), encoded by Bbr_0670 or Bbr_1278. KEGG R00253.
- H(+) + 2-oxoglutarate + L-glutamine zwitterion + NADPH <=> NADP(+) + 2 L-glutamate in the intracellular. L-Glutamate:NADP+ oxidoreductase (transaminating) (EC 1.4.1.13), encoded by Bbr_0936 or Bbr_0937 or Bbr_0012 or Bbr_0988. KEGG R00114.
- H(+) + NADH(2-) + 2-oxoglutarate + L-glutamine zwitterion <=> NAD(+) + 2 L-glutamate in the intracellular. L-glutamate:NAD+ oxidoreductase (transaminating) (EC 1.4.1.14), encoded by Bbr_0936 or Bbr_0937 or Bbr_0012 or Bbr_0988. KEGG R00093.
- H2O + NADP(+) + L-glutamate <=> H(+) + NH4(+) + 2-oxoglutarate + NADPH in the intracellular. L-Glutamate:NADP+ oxidoreductase (deaminating) (EC 1.4.1.13, 1.4.1.2, 1.4.1.3, 1.4.1.4), encoded by Bbr_0012 or Bbr_0936 or Bbr_0937 or Bbr_0988. KEGG R00248.
- H2O + NAD(+) + L-glutamate <=> H(+) + NADH(2-) + NH4(+) + 2-oxoglutarate in the intracellular. L-glutamate:NAD+ oxidoreductase (deaminating) (EC 1.4.1.2, 1.4.1.3, 1.4.1.4), encoded by Bbr_0012 or Bbr_0936 or Bbr_0937 or Bbr_0988. KEGG R00243.
- H(+) + bicarbonate <=> CO(2) + H2O in the intracellular. carbonate hydro-lyase (carbon-dioxide-forming) (EC 1.6.5.4, 4.2.1.1), encoded by Bbr_0037. KEGG R00132, R10092.